# Metabolic pathways - Acetoanaerobium sticklandii (part 3 of 5)
KEGG pathway cst01100
Organism: Acetoanaerobium sticklandii (Prokaryotes > Bacteria > Clostridia > Acetoanaerobium)
The steps and any description are KEGG's general ones. This genome's genes are matched to them by orthology.

Heme biosynthesis, plants and bacteria, glutamate => heme (module M00121, partly present)
(2) L-Glutamyl-tRNA(Glu) <=> (S)-4-Amino-5-oxopentanoate. L-Glutamyl-tRNA(Glu) + NADPH + H+ <=> (S)-4-Amino-5-oxopentanoate + tRNA(Glu) + NADP+ (R04109, EC 1.2.1.70). Catalysed by glutamyl-tRNA reductase: hemA (CLOST_0996).
(3) (S)-4-Amino-5-oxopentanoate <=> 5-Aminolevulinate. 5-Aminolevulinate <=> (S)-4-Amino-5-oxopentanoate (R02272, EC 5.4.3.8). Catalysed by glutamate-1-semialdehyde 2,1-aminomutase: hemL (CLOST_1001).
(4) 5-Aminolevulinate <=> Porphobilinogen. 2 5-Aminolevulinate <=> Porphobilinogen + 2 H2O (R00036, EC 4.2.1.24). Catalysed by porphobilinogen synthase: hemB (CLOST_1000).
(5) Porphobilinogen <=> Hydroxymethylbilane. 4 Porphobilinogen + H2O <=> Hydroxymethylbilane + 4 Ammonia (R00084, EC 2.5.1.61). Catalysed by hydroxymethylbilane synthase: hemC (CLOST_0998).
(6) Hydroxymethylbilane <=> Uroporphyrinogen III. Hydroxymethylbilane <=> Uroporphyrinogen III + H2O (R03165, EC 4.2.1.75). Catalysed by uroporphyrinogen III methyltransferase / synthase: CLOST_0999.
(7) Uroporphyrinogen III <=> Coproporphyrinogen III. Uroporphyrinogen III <=> Coproporphyrinogen III + 4 CO2 (R03197, EC 4.1.1.37). Catalysed by uroporphyrinogen decarboxylase: CLOST_0078, CLOST_0082, CLOST_0092.
(8) Coproporphyrinogen III <=> Protoporphyrinogen IX. Reaction R03220 or R06895. No gene is listed for this step.
(9) Protoporphyrinogen IX <=> Protoporphyrin. Reaction R03222 or R09489 or R12605. No gene is listed for this step.
(10) Protoporphyrin <=> Heme. Reaction R00310. No gene is listed for this step.

Cobalamin biosynthesis, aerobic, uroporphyrinogen III => precorrin 2 => cobyrinate a,c-diamide (module M00925, partly present)
(1) Uroporphyrinogen III <=> Precorrin 2. Reaction R03194 (CLOST_0999), as in step 1 of module M00924.
(2) Precorrin 2 <=> Precorrin 3A. S-Adenosyl-L-methionine + Precorrin 2 <=> S-Adenosyl-L-homocysteine + Precorrin 3A + H+ (R03948, EC 2.1.1.130). Catalysed by precorrin-2/cobalt-factor-2 C20-methyltransferase: CLOST_0991.
(3) Precorrin 3A <=> Precorrin 3B. Reaction R05217. No gene is listed for this step.
(4) Precorrin 3B <=> Precorrin 4. S-Adenosyl-L-methionine + Precorrin 3B <=> S-Adenosyl-L-homocysteine + Precorrin 4 (R05180, EC 2.1.1.131). Catalysed by precorrin-3B C17-methyltransferase / cobalt-factor III methyltransferase: cbiH.
(5) Precorrin 4 <=> Precorrin 5. S-Adenosyl-L-methionine + Precorrin 4 <=> S-Adenosyl-L-homocysteine + Precorrin 5 (R05181, EC 2.1.1.133). Catalysed by precorrin-4/cobalt-precorrin-4 C11-methyltransferase: cbiF.
(6) Precorrin 5 <=> Precorrin 6X. Reaction R05219. No gene is listed for this step.
(7) Precorrin 6X <=> Precorrin 6Y. Precorrin 6Y + NADP+ <=> Precorrin 6X + NADPH + H+ (R05150, EC 1.3.1.54). Catalysed by precorrin-6A/cobalt-precorrin-6A reductase: cbiJ.
(8) Precorrin 6Y <=> Precorrin 8X. Reaction R05149. No gene is listed for this step.
(9) Precorrin 8X <=> Hydrogenobyrinate (R05177, EC 5.4.99.61). Catalysed by precorrin-8X/cobalt-precorrin-8 methylmutase: cbiC.
(10) Hydrogenobyrinate <=> Hydrogenobyrinate a,c diamide. Hydrogenobyrinate + 2 L-Glutamine + 2 ATP + 2 H2O <=> Hydrogenobyrinate a,c diamide + 2 Orthophosphate + 2 L-Glutamate + 2 ADP (R05224, EC 6.3.5.9). Catalysed by cobyrinic acid a,c-diamide synthase: cobB.
(11) Hydrogenobyrinate a,c diamide <=> Cob(II)yrinate a,c diamide. Reaction R05227. No gene is listed for this step.

Shikimate pathway, phosphoenolpyruvate + erythrose-4P => chorismate (module M00022, partly present)
(1) Phosphoenolpyruvate + D-Erythrose 4-phosphate <=> 2-Dehydro-3-deoxy-D-arabino-heptonate 7-phosphate. Phosphoenolpyruvate + D-Erythrose 4-phosphate + H2O <=> 2-Dehydro-3-deoxy-D-arabino-heptonate 7-phosphate + Orthophosphate (R01826, EC 2.5.1.54). Catalysed by 3-deoxy-7-phosphoheptulonate synthase: CLOST_0649, CLOST_1757, CLOST_1990.
(2) 2-Dehydro-3-deoxy-D-arabino-heptonate 7-phosphate <=> 3-Dehydroquinate. 2-Dehydro-3-deoxy-D-arabino-heptonate 7-phosphate <=> 3-Dehydroquinate + Orthophosphate (R03083, EC 4.2.3.4). Catalysed by 3-dehydroquinate synthase: aroB (CLOST_2379).
(3) 3-Dehydroquinate <=> 3-Dehydroshikimate. 3-Dehydroquinate <=> 3-Dehydroshikimate + H2O (R03084, EC 4.2.1.10). Catalysed by 3-dehydroquinate dehydratase I: CLOST_1595.
(4) 3-Dehydroshikimate <=> Shikimate. Reaction R02413. No gene is listed for this step.
(5) Shikimate <=> Shikimate 3-phosphate. ATP + Shikimate <=> ADP + Shikimate 3-phosphate (R02412, EC 2.7.1.71). Catalysed by shikimate kinase: CLOST_1594.
(6) Shikimate 3-phosphate <=> 5-O-(1-Carboxyvinyl)-3-phosphoshikimate. Phosphoenolpyruvate + Shikimate 3-phosphate <=> Orthophosphate + 5-O-(1-Carboxyvinyl)-3-phosphoshikimate (R03460, EC 2.5.1.19). Catalysed by 3-phosphoshikimate 1-carboxyvinyltransferase: aroA (CLOST_0651), aroA (CLOST_2378).
(7) 5-O-(1-Carboxyvinyl)-3-phosphoshikimate <=> Chorismate. 5-O-(1-Carboxyvinyl)-3-phosphoshikimate <=> Chorismate + Orthophosphate (R01714, EC 4.2.3.5). Catalysed by chorismate synthase: aroC (CLOST_2377).

De novo pyrimidine biosynthesis, glutamine (+ PRPP) => UMP (module M00051, partly present)
(1) L-Glutamine <=> Carbamoyl phosphate. 2 ATP + L-Glutamine + HCO3- + H2O <=> 2 ADP + Orthophosphate + L-Glutamate + Carbamoyl phosphate (R00575, EC 6.3.5.5). Catalysed by carbamoyl-phosphate synthase large subunit: carB (CLOST_2429); carbamoyl-phosphate synthase small subunit: carA (CLOST_2428).
(2) Carbamoyl phosphate <=> N-Carbamoyl-L-aspartate. Carbamoyl phosphate + L-Aspartate <=> Orthophosphate + N-Carbamoyl-L-aspartate (R01397, EC 2.1.3.2). Catalysed by aspartate carbamoyltransferase catalytic subunit: pyrB (CLOST_0273).
(3) N-Carbamoyl-L-aspartate <=> (S)-Dihydroorotate. (S)-Dihydroorotate + H2O <=> N-Carbamoyl-L-aspartate (R01993, EC 3.5.2.3). Catalysed by dihydroorotase: pyrC (CLOST_0274).
(4) (S)-Dihydroorotate <=> Orotate. (S)-Dihydroorotate + NAD+ <=> Orotate + H+ + NADH (R01869, EC 1.3.1.14). Catalysed by dihydroorotate dehydrogenase electron transfer subunit: pyrK (CLOST_0276); dihydroorotate dehydrogenase (NAD+) catalytic subunit: pyrD (CLOST_0277).
(5) Orotate + 5-Phospho-alpha-D-ribose 1-diphosphate <=> Orotidine 5'-phosphate. Orotidine 5'-phosphate + Diphosphate <=> Orotate + 5-Phospho-alpha-D-ribose 1-diphosphate (R01870, EC 2.4.2.10). Catalysed by orotate phosphoribosyltransferase: pyrE (CLOST_0278).
(6) Orotidine 5'-phosphate <=> UMP. Orotidine 5'-phosphate <=> UMP + CO2 (R00965, EC 4.1.1.23). Catalysed by orotidine-5'-phosphate decarboxylase: pyrF (CLOST_0275).

Pimeloyl-ACP biosynthesis, BioC-BioH pathway, malonyl-ACP => pimeloyl-ACP (module M00572, partly present)
(1) Malonyl-[acyl-carrier protein] <=> Malonyl-[acp] methyl ester. Reaction R09543. No gene is listed for this step.
(2) Malonyl-[acp] methyl ester <=> 3-Ketoglutaryl-[acp] methyl ester. Malonyl-[acp] methyl ester + Malonyl-[acyl-carrier protein] <=> 3-Ketoglutaryl-[acp] methyl ester + CO2 + Acyl-carrier protein (R10115, EC 2.3.1.179). Catalysed by 3-oxoacyl-[acyl-carrier-protein] synthase II: fabF.
(3) 3-Ketoglutaryl-[acp] methyl ester <=> 3-Hydroxyglutaryl-[acp] methyl ester. 3-Ketoglutaryl-[acp] methyl ester + NADPH + H+ <=> 3-Hydroxyglutaryl-[acp] methyl ester + NADP+ (R10116, EC 1.1.1.100). Catalysed by 3-oxoacyl-[acyl-carrier protein] reductase: fabG.
(4) 3-Hydroxyglutaryl-[acp] methyl ester <=> Enoylglutaryl-[acp] methyl ester. 3-Hydroxyglutaryl-[acp] methyl ester <=> Enoylglutaryl-[acp] methyl ester + H2O (R10117, EC 4.2.1.59). Catalysed by 3-hydroxyacyl-[acyl-carrier-protein] dehydratase: fabZ.
(5) Enoylglutaryl-[acp] methyl ester <=> Glutaryl-[acp] methyl ester. Reaction R10118. No gene is listed for this step.
(6) Glutaryl-[acp] methyl ester <=> 3-Ketopimeloyl-[acp] methyl ester. Glutaryl-[acp] methyl ester + Malonyl-[acyl-carrier protein] <=> 3-Ketopimeloyl-[acp] methyl ester + CO2 + Acyl-carrier protein (R10119, EC 2.3.1.179). Catalysed by 3-oxoacyl-[acyl-carrier-protein] synthase II: fabF.
(7) 3-Ketopimeloyl-[acp] methyl ester <=> 3-Hydroxypimeloyl-[acp] methyl ester. 3-Ketopimeloyl-[acp] methyl ester + NADPH + H+ <=> 3-Hydroxypimeloyl-[acp] methyl ester + NADP+ (R10120, EC 1.1.1.100). Catalysed by 3-oxoacyl-[acyl-carrier protein] reductase: fabG.
(8) 3-Hydroxypimeloyl-[acp] methyl ester <=> Enoylpimeloyl-[acp] methyl ester. 3-Hydroxypimeloyl-[acp] methyl ester <=> Enoylpimeloyl-[acp] methyl ester + H2O (R10121, EC 4.2.1.59). Catalysed by 3-hydroxyacyl-[acyl-carrier-protein] dehydratase: fabZ.
(9) Enoylpimeloyl-[acp] methyl ester <=> Pimeloyl-[acyl-carrier protein] methyl ester. Reaction R10122. No gene is listed for this step.
(10) Pimeloyl-[acyl-carrier protein] methyl ester <=> Pimeloyl-[acyl-carrier protein]. Reaction R09725. No gene is listed for this step.

Thiamine biosynthesis, prokaryotes, AIR (+ DXP/tyrosine) => TMP/TPP (module M00127, partly present)
(1) Sulfur-carrier protein <=> Adenylyl-[sulfur-carrier protein]. Reaction R07459. No gene is listed for this step.
(2) Adenylyl-[sulfur-carrier protein] <=> Thiocarboxy-[sulfur-carrier protein]. [Enzyme]-S-sulfanylcysteine + Adenylyl-[sulfur-carrier protein] + Reduced acceptor <=> AMP + Thiocarboxy-[sulfur-carrier protein] + [Enzyme]-cysteine + Acceptor (R07461, EC 2.8.1.4). Catalysed by tRNA uracil 4-sulfurtransferase: thiI (CLOST_1444).
(3) New starting compound: L-Tyrosine <=> Iminoglycine. L-Tyrosine + S-Adenosyl-L-methionine + Reduced acceptor <=> Iminoglycine + 4-Cresol + 5'-Deoxyadenosine + L-Methionine + Acceptor (R10246, EC 4.1.99.19). Catalysed by 2-iminoacetate synthase: hydG (CLOST_0846).
(4) 1-Deoxy-D-xylulose 5-phosphate + Iminoglycine + Thiocarboxy-[sulfur-carrier protein] <=> 2-[(2R,5Z)-2-Carboxy-4-methylthiazol-5(2H)-ylidene]ethyl phosphate. Reaction R10247. No gene is listed for this step.
(5) 2-[(2R,5Z)-2-Carboxy-4-methylthiazol-5(2H)-ylidene]ethyl phosphate <=> 2-(2-Carboxy-4-methylthiazol-5-yl)ethyl phosphate. Reaction R09977. No gene is listed for this step.
(6) New starting compound: Aminoimidazole ribotide <=> 4-Amino-2-methyl-5-(phosphooxymethyl)pyrimidine. Aminoimidazole ribotide + S-Adenosyl-L-methionine <=> 4-Amino-2-methyl-5-(phosphooxymethyl)pyrimidine + 5'-Deoxyadenosine + L-Methionine + Formate + CO (R03472, EC 4.1.99.17). Catalysed by phosphomethylpyrimidine synthase: thiC (CLOST_2007).
(7) 4-Amino-2-methyl-5-(phosphooxymethyl)pyrimidine <=> 4-Amino-5-hydroxymethyl-2-methylpyrimidine diphosphate. Reaction R04509 (thiD), as in step 3 of module M00899.
(8) 4-Amino-5-hydroxymethyl-2-methylpyrimidine diphosphate + 2-(2-Carboxy-4-methylthiazol-5-yl)ethyl phosphate <=> Thiamin monophosphate. 4-Amino-5-hydroxymethyl-2-methylpyrimidine diphosphate + 2-(2-Carboxy-4-methylthiazol-5-yl)ethyl phosphate <=> Thiamin monophosphate + Diphosphate + CO2 (R10712, EC 2.5.1.3). Catalysed by thiamine-phosphate pyrophosphorylase: thiE.
(9) Thiamin monophosphate <=> Thiamin diphosphate. Reaction R00617. No gene is listed for this step.

Guanine ribonucleotide biosynthesis, IMP => GDP,GTP (module M00050, partly present)
(1) IMP <=> Xanthosine 5'-phosphate. IMP + NAD+ + H2O <=> Xanthosine 5'-phosphate + NADH + H+ (R01130, EC 1.1.1.205). Catalysed by IMP dehydrogenase: guaB (CLOST_0296).
(2) Xanthosine 5'-phosphate <=> GMP. ATP + Xanthosine 5'-phosphate + Ammonia <=> AMP + Diphosphate + GMP (R01230, EC 6.3.5.2). Catalysed by GMP synthase (glutamine-hydrolysing): guaA (CLOST_0297). Alternatively: ATP + Xanthosine 5'-phosphate + L-Glutamine + H2O <=> AMP + Diphosphate + GMP + L-Glutamate (R01231, EC 6.3.5.2). Catalysed by GMP synthase (glutamine-hydrolysing): guaA.
(3) GMP <=> GDP. ATP + GMP <=> ADP + GDP (R00332, EC 2.7.4.8). Catalysed by guanylate kinase: gmk (CLOST_1860).
(4) GDP <=> GTP. Reaction R00330. No gene is listed for this step.

Pyrimidine deoxyribonucleotide biosynthesis, UDP => dTTP (module M00938, partly present)
(1) UDP <=> dUDP. Reaction R02018. No gene is listed for this step.
(2) dUDP <=> dUTP. Reaction R02331. No gene is listed for this step.
(3) dUTP <=> dUMP. dUTP + H2O <=> dUMP + Diphosphate (R02100, EC 3.6.1.23). Catalysed by dUTP diphosphatase: yosS (CLOST_1589).
(4) dUMP <=> dTMP. dUMP + 5,10-Methylenetetrahydrofolate <=> Dihydrofolate + dTMP (R02101, EC 2.1.1.45). Catalysed by thymidylate synthase: thyA (CLOST_2475). Alternatively: 5,10-Methylenetetrahydrofolate + dUMP + NADPH + H+ <=> Tetrahydrofolate + dTMP + NADP+ (R06613, EC 2.1.1.148). Catalysed by thymidylate synthase (FAD): thyX (CLOST_2223).
(5) dTMP <=> dTDP. ATP + dTMP <=> ADP + dTDP (R02094, EC 2.7.4.9). Catalysed by dTMP kinase: CLOST_2147.
(6) dTDP <=> dTTP. Reaction R02093. No gene is listed for this step.

Adenine ribonucleotide degradation, AMP => Urate (module M00958, partly present)
(1) AMP <=> IMP. Reaction R00181. No gene is listed for this step.
(2) IMP <=> Inosine. IMP + H2O <=> Inosine + Orthophosphate (R01126, EC 3.1.3.5). Catalysed by 5'/3'-nucleotidase: SurE (CLOST_2074); 5'-nucleotidase / UDP-sugar diphosphatase: CLOST_0281.
(3) From the substrate of step 1: AMP <=> Adenosine. AMP + H2O <=> Adenosine + Orthophosphate (R00183, EC 3.1.3.5). Catalysed by 5'/3'-nucleotidase: SurE; 5'-nucleotidase / UDP-sugar diphosphatase: CLOST_0281.
(4) Adenosine <=> Inosine. Adenosine + H2O <=> Inosine + Ammonia (R01560, EC 3.5.4.4). Catalysed by purine-nucleoside/S-methyl-5'-thioadenosine phosphorylase / adenosine deaminase: CLOST_1959.
(5) Inosine <=> Hypoxanthine. Inosine + Orthophosphate <=> Hypoxanthine + alpha-D-Ribose 1-phosphate (R01863, EC 2.4.2.1). Catalysed by purine-nucleoside phosphorylase: deoD (CLOST_0723); purine-nucleoside/S-methyl-5'-thioadenosine phosphorylase / adenosine deaminase: CLOST_1959.
(6) Hypoxanthine <=> Xanthine. Reaction R01768 or R01769. No gene is listed for this step.
(7) Xanthine <=> Urate. Reaction R02103 or R02107. No gene is listed for this step.

UDP-ManNAc3NAcA biosynthesis, UDP-GlcNAc => UDP-ManNAc3NAcA (module M01035, partly present)
(1) UDP-N-acetyl-alpha-D-glucosamine <=> UDP-N-acetyl-2-amino-2-deoxy-D-glucuronate. UDP-N-acetyl-alpha-D-glucosamine + 2 NAD+ + H2O <=> UDP-N-acetyl-2-amino-2-deoxy-D-glucuronate + 2 NADH + 2 H+ (R00421, EC 1.1.1.136). Catalysed by UDP-N-acetyl-D-glucosamine dehydrogenase: CLOST_2337.
(2) UDP-N-acetyl-2-amino-2-deoxy-D-glucuronate <=> UDP-2-acetamido-2-deoxy-alpha-D-ribo-hex-3-uluronate. UDP-N-acetyl-2-amino-2-deoxy-D-glucuronate + NAD+ <=> UDP-2-acetamido-2-deoxy-alpha-D-ribo-hex-3-uluronate + NADH + H+ (R10140, EC 1.1.1.335). Catalysed by UDP-N-acetyl-2-amino-2-deoxyglucuronate dehydrogenase: CLOST_2336.
(3) UDP-2-acetamido-2-deoxy-alpha-D-ribo-hex-3-uluronate <=> UDP-2-acetamido-3-amino-2,3-dideoxy-alpha-D-glucuronate. UDP-2-acetamido-2-deoxy-alpha-D-ribo-hex-3-uluronate + L-Glutamate <=> UDP-2-acetamido-3-amino-2,3-dideoxy-alpha-D-glucuronate + 2-Oxoglutarate (R10141, EC 2.6.1.98). Catalysed by UDP-2-acetamido-2-deoxy-ribo-hexuluronate aminotransferase: spsC (CLOST_2334).
(4) UDP-2-acetamido-3-amino-2,3-dideoxy-alpha-D-glucuronate <=> UDP-2,3-diacetamido-2,3-dideoxy-alpha-D-glucuronate. Acetyl-CoA + UDP-2-acetamido-3-amino-2,3-dideoxy-alpha-D-glucuronate <=> CoA + UDP-2,3-diacetamido-2,3-dideoxy-alpha-D-glucuronate (R10100, EC 2.3.1.201). Catalysed by UDP-2-acetamido-3-amino-2,3-dideoxy-glucuronate N-acetyltransferase: CLOST_2335.
(5) UDP-2,3-diacetamido-2,3-dideoxy-alpha-D-glucuronate <=> UDP-2,3-diacetamido-2,3-dideoxy-alpha-D-mannuronate. Reaction R09600. No gene is listed for this step.

Phenylalanine biosynthesis, chorismate => phenylpyruvate => phenylalanine (module M00024, partly present)
(1) Chorismate <=> Prephenate (R01715, EC 5.4.99.5). Catalysed by chorismate mutase: pheB (CLOST_1765); chorismate mutase / prephenate dehydratase: pheA (CLOST_0652).
(2) Prephenate <=> Phenylpyruvate. Prephenate <=> Phenylpyruvate + H2O + CO2 (R01373, EC 4.2.1.51). Catalysed by chorismate mutase / prephenate dehydratase: pheA.
(3) Phenylpyruvate <=> L-Phenylalanine. L-Phenylalanine + 2-Oxoglutarate <=> Phenylpyruvate + L-Glutamate (R00694, EC 2.6.1.1, 2.6.1.9). Catalysed by aspartate aminotransferase: CLOST_0954, CLOST_1222, CLOST_1239; histidinol-phosphate aminotransferase: CLOST_0522; aspartate aminotransferase: yhdR (CLOST_0430).

Tyrosine biosynthesis, chorismate => HPP => tyrosine (module M00025, partly present)
(1) Chorismate <=> Prephenate. Reaction R01715 (pheB, pheA), as in step 1 of module M00024.
(2) Prephenate <=> 3-(4-Hydroxyphenyl)pyruvate. Prephenate + NAD+ <=> 3-(4-Hydroxyphenyl)pyruvate + CO2 + NADH + H+ (R01728, EC 1.3.1.12). Catalysed by prephenate dehydrogenase: CLOST_0650.
(3) 3-(4-Hydroxyphenyl)pyruvate <=> L-Tyrosine. L-Tyrosine + 2-Oxoglutarate <=> 3-(4-Hydroxyphenyl)pyruvate + L-Glutamate (R00734, EC 2.6.1.1, 2.6.1.9). Catalysed by aspartate aminotransferase: CLOST_0954, CLOST_1222, CLOST_1239; histidinol-phosphate aminotransferase: CLOST_0522; aspartate aminotransferase: yhdR.

C10-C20 isoprenoid biosynthesis, bacteria (module M00364, partly present)
(1) Dimethylallyl diphosphate + Isopentenyl diphosphate <=> Geranyl diphosphate. Dimethylallyl diphosphate + Isopentenyl diphosphate <=> Diphosphate + Geranyl diphosphate (R01658, EC 2.5.1.1). Catalysed by geranylgeranyl diphosphate synthase, type II: ispA (CLOST_1345).
(2) Geranyl diphosphate + Isopentenyl diphosphate <=> trans,trans-Farnesyl diphosphate. Geranyl diphosphate + Isopentenyl diphosphate <=> Diphosphate + trans,trans-Farnesyl diphosphate (R02003, EC 2.5.1.10). Catalysed by geranylgeranyl diphosphate synthase, type II: ispA.
(3) trans,trans-Farnesyl diphosphate + Isopentenyl diphosphate <=> Geranylgeranyl diphosphate. trans,trans-Farnesyl diphosphate + Isopentenyl diphosphate <=> Diphosphate + Geranylgeranyl diphosphate (R02061, EC 2.5.1.29). Catalysed by geranylgeranyl diphosphate synthase, type II: ispA.

Adenine ribonucleotide biosynthesis, IMP => ADP,ATP (module M00049, partly present)
(1) IMP <=> N6-(1,2-Dicarboxyethyl)-AMP. GTP + IMP + L-Aspartate <=> GDP + Orthophosphate + N6-(1,2-Dicarboxyethyl)-AMP (R01135, EC 6.3.4.4). Catalysed by adenylosuccinate synthase: purA (CLOST_2562).
(2) N6-(1,2-Dicarboxyethyl)-AMP <=> AMP. N6-(1,2-Dicarboxyethyl)-AMP <=> Fumarate + AMP (R01083, EC 4.3.2.2). Catalysed by adenylosuccinate lyase: ADSL.
(3) AMP <=> ADP. ATP + AMP <=> 2 ADP (R00127, EC 2.7.4.3). Catalysed by adenylate kinase: adk (CLOST_2177).
(4) ADP <=> ATP. Reaction R00331. No gene is listed for this step.

Isoleucine biosynthesis, pyruvate => 2-oxobutanoate (module M00535, partly present)
(1) Pyruvate <=> (R)-2-Methylmalate. Reaction R07399. No gene is listed for this step.
(2) (R)-2-Methylmalate <=> 2-Methylmaleate. (R)-2-Methylmalate <=> 2-Methylmaleate + H2O (R03896, EC 4.2.1.35). Catalysed by 3-isopropylmalate/(R)-2-methylmalate dehydratase large subunit: leuC; 3-isopropylmalate/(R)-2-methylmalate dehydratase small subunit: leuD.
(3) 2-Methylmaleate <=> D-erythro-3-Methylmalate. 2-Methylmaleate + H2O <=> D-erythro-3-Methylmalate (R03898, EC 4.2.1.35). Catalysed by 3-isopropylmalate/(R)-2-methylmalate dehydratase large subunit: leuC; 3-isopropylmalate/(R)-2-methylmalate dehydratase small subunit: leuD.
(4) D-erythro-3-Methylmalate <=> 2-Oxobutanoate. 2-Oxobutanoate + CO2 + NADH + H+ <=> D-erythro-3-Methylmalate + NAD+ (R00994, EC 1.1.1.85). Catalysed by 3-isopropylmalate dehydrogenase: leuB.

Guanine ribonucleotide degradation, GMP => Urate (module M00959, partly present)
(1) GMP <=> Guanosine. GMP + H2O <=> Guanosine + Orthophosphate (R01227, EC 3.1.3.5). Catalysed by 5'/3'-nucleotidase: SurE; 5'-nucleotidase / UDP-sugar diphosphatase: CLOST_0281.
(2) Guanosine <=> Guanine. Guanosine + Orthophosphate <=> Guanine + alpha-D-Ribose 1-phosphate (R02147, EC 2.4.2.1). Catalysed by purine-nucleoside phosphorylase: deoD; purine-nucleoside/S-methyl-5'-thioadenosine phosphorylase / adenosine deaminase: CLOST_1959.
(3) Guanine <=> Xanthine. Guanine + H2O <=> Xanthine + Ammonia (R01676, EC 3.5.4.3). Catalysed by guanine deaminase: guaD (CLOST_0071).
(4) Xanthine <=> Urate. Reaction R02103 or R02107. No gene is listed for this step.

dTDP-D-Fuc4NAc biosynthesis, Glc-1P => dTDP-D-Fuc4NAc (module M01025, partly present)
(1) D-Glucose 1-phosphate <=> dTDP-glucose. dTTP + D-Glucose 1-phosphate <=> Diphosphate + dTDP-glucose (R02328, EC 2.7.7.24). Catalysed by glucose-1-phosphate thymidylyltransferase: rmlA (CLOST_0409).
(2) dTDP-glucose <=> dTDP-4-oxo-6-deoxy-D-glucose. dTDP-glucose <=> dTDP-4-oxo-6-deoxy-D-glucose + H2O (R06513, EC 4.2.1.46). Catalysed by dTDP-glucose 4,6-dehydratase: rmlB (CLOST_0435).
(3) dTDP-4-oxo-6-deoxy-D-glucose <=> dTDP-4-amino-4,6-dideoxy-D-galactose. dTDP-4-amino-4,6-dideoxy-D-galactose + 2-Oxoglutarate <=> dTDP-4-oxo-6-deoxy-D-glucose + L-Glutamate (R04438, EC 2.6.1.59). Catalysed by dTDP-4-amino-4,6-dideoxygalactose transaminase: rffA (CLOST_1432).
(4) dTDP-4-amino-4,6-dideoxy-D-galactose <=> dTDP-4-acetamido-4,6-dideoxy-alpha-D-galactose. Reaction R10142. No gene is listed for this step.

Citrate cycle, first carbon oxidation, oxaloacetate => 2-oxoglutarate (module M00010, partly present)
(1) Oxaloacetate + Acetyl-CoA <=> Citrate. Citrate + CoA <=> Acetyl-CoA + H2O + Oxaloacetate (R00351, EC 2.3.3.5). Catalysed by 2-methylcitrate synthase: CLOST_1244.
(2) Citrate <=> Isocitrate. Reaction R01325 then R01900 or R01324. No gene is listed for this step.
(3) Isocitrate <=> 2-Oxoglutarate. Isocitrate + NAD+ <=> 2-Oxoglutarate + CO2 + NADH + H+ (R00709, EC 1.1.1.41). Catalysed by isocitrate dehydrogenase (NAD+): icd (CLOST_1243).

Propanoyl-CoA metabolism, propanoyl-CoA => succinyl-CoA (module M00741, partly present)
(1) Propanoyl-CoA <=> (S)-Methylmalonyl-CoA. Reaction R01859. No gene is listed for this step.
(2) (S)-Methylmalonyl-CoA <=> (R)-Methylmalonyl-CoA. (R)-Methylmalonyl-CoA <=> (S)-Methylmalonyl-CoA (R02765, EC 5.1.99.1). Catalysed by methylmalonyl-CoA/ethylmalonyl-CoA epimerase: yqjC (CLOST_0941).
(3) (R)-Methylmalonyl-CoA <=> Succinyl-CoA (R00833, EC 5.4.99.2). Catalysed by methylmalonyl-CoA mutase, N-terminal domain: CLOST_0938; methylmalonyl-CoA mutase, C-terminal domain: CLOST_0939.

Glycogen degradation, glycogen => glucose-6P (module M00855, partly present)
(1) Starch <=> D-Glucose 1-phosphate. Starch + Orthophosphate <=> Amylose + D-Glucose 1-phosphate (R02111, EC 2.4.1.1). Catalysed by glycogen phosphorylase: glgP (CLOST_0970), malP (CLOST_1217); 4-alpha-glucanotransferase: malQ (CLOST_1215).
(2) D-Glucose 1-phosphate <=> D-Glucose 6-phosphate (R08639, EC 5.4.2.2). Catalysed by phosphoglucomutase: CLOST_1665.

Lipoic acid biosynthesis, plants and bacteria, octanoyl-ACP => dihydrolipoyl-E2/H (module M00881, partly present)
(1) Octanoyl-[acp] <=> [Lipoyl-carrier protein E2]-N6-octanoyl-L-lysine. Reaction R12427. No gene is listed for this step.
(2) [Lipoyl-carrier protein E2]-N6-octanoyl-L-lysine <=> Enzyme N6-(dihydrolipoyl)lysine. [Lipoyl-carrier protein E2]-N6-octanoyl-L-lysine + [Fe-S] cluster scaffold protein carrying a [4Fe-4S]2+ cluster + 2 S-Adenosyl-L-methionine + 2 Reduced [2Fe-2S] ferredoxin + 8 H+ <=> Enzyme N6-(dihydrolipoyl)lysine + [Fe-S] cluster scaffold protein + 2 Hydrogen sulfide + 4 Fe2+ + 2 L-Methionine + 2 5'-Deoxyadenosine + 2 Oxidized [2Fe-2S] ferredoxin (R12423, EC 2.8.1.8). Catalysed by lipoyl synthase: lipA (CLOST_2088).
(3) From the substrate of step 1: Octanoyl-[acp] <=> [Glycine cleavage system H]-N6-octanoyl-L-lysine. Reaction R12428. No gene is listed for this step.
(4) [Glycine cleavage system H]-N6-octanoyl-L-lysine <=> Dihydrolipoylprotein. [Glycine cleavage system H]-N6-octanoyl-L-lysine + [Fe-S] cluster scaffold protein carrying a [4Fe-4S]2+ cluster + 2 S-Adenosyl-L-methionine + 2 Reduced [2Fe-2S] ferredoxin + 8 H+ <=> Dihydrolipoylprotein + [Fe-S] cluster scaffold protein + 2 Hydrogen sulfide + 4 Fe2+ + 2 L-Methionine + 2 5'-Deoxyadenosine + 2 Oxidized [2Fe-2S] ferredoxin (R12424, EC 2.8.1.8). Catalysed by lipoyl synthase: lipA.

Further reactions
* Hexanoyl-CoA <=> trans-Hex-2-enoyl-CoA. Hexanoyl-CoA + FAD <=> trans-Hex-2-enoyl-CoA + FADH2 (R04751, EC 1.3.8.1). Catalysed by butyryl-CoA dehydrogenase: CLOST_1135.
* 3-Oxohexanoyl-CoA <=> Butanoyl-CoA + Acetyl-CoA. Acetyl-CoA + Butanoyl-CoA <=> CoA + 3-Oxohexanoyl-CoA (R01177, EC 2.3.1.9). Catalysed by acetyl-CoA C-acetyltransferase: atoB (CLOST_1134).
* Butanoyl-CoA <=> Crotonoyl-CoA. Butanoyl-CoA + FAD <=> FADH2 + Crotonoyl-CoA (R01175, EC 1.3.8.1). Catalysed by butyryl-CoA dehydrogenase: CLOST_1135.
* Crotonoyl-CoA <=> (S)-3-Hydroxybutanoyl-CoA. (S)-3-Hydroxybutanoyl-CoA <=> Crotonoyl-CoA + H2O (R03026, EC 4.2.1.150). Catalysed by short-chain-enoyl-CoA hydratase: paaF (CLOST_1132).
* Acetoacetyl-CoA <=> Acetyl-CoA. 2 Acetyl-CoA <=> CoA + Acetoacetyl-CoA (R00238, EC 2.3.1.9). Catalysed by acetyl-CoA C-acetyltransferase: atoB.
* Fumarate <=> (S)-Malate. (S)-Malate <=> Fumarate + H2O (R01082, EC 4.2.1.2). Catalysed by fumarate hydratase subunit alpha: CLOST_1068; fumarate hydratase subunit beta: CLOST_1067.
* Acetaldehyde <=> Acetyl-CoA. Acetaldehyde + CoA + NAD+ <=> Acetyl-CoA + NADH + H+ (R00228, EC 1.2.1.10). Catalysed by acetaldehyde dehydrogenase (acetylating): CLOST_0251.
* Pyruvate <=> Phosphoenolpyruvate. ATP + Pyruvate + Orthophosphate <=> AMP + Phosphoenolpyruvate + Diphosphate (R00206, EC 2.7.9.1). Catalysed by pyruvate, orthophosphate dikinase: ppdK (CLOST_1767).
* Pyruvate <=> Oxaloacetate. ATP + Pyruvate + HCO3- <=> ADP + Orthophosphate + Oxaloacetate (R00344, EC 6.4.1.1). Catalysed by pyruvate carboxylase: pycA (CLOST_0021).
* Succinyl-CoA <=> 2-Oxoglutarate. 2 Reduced ferredoxin + Succinyl-CoA + CO2 + 2 H+ <=> 2 Oxidized ferredoxin + 2-Oxoglutarate + CoA (R01197, EC 1.2.7.11, 1.2.7.3). Catalysed by 2-oxoglutarate/2-oxoacid ferredoxin oxidoreductase subunit alpha: vorB, korA; 2-oxoglutarate/2-oxoacid ferredoxin oxidoreductase subunit beta: CLOST_0492, CLOST_1158, korB; 2-oxoglutarate ferredoxin oxidoreductase subunit delta: CLOST_0490, CLOST_1156, CLOST_1474; 2-oxoglutarate ferredoxin oxidoreductase subunit gamma: CLOST_0493, CLOST_1159, korC (CLOST_1471).
* (2S)-Ethylmalonyl-CoA <=> (2R)-Ethylmalonyl-CoA (R09979, EC 5.1.99.1). Catalysed by methylmalonyl-CoA/ethylmalonyl-CoA epimerase: yqjC.
* 2-Oxoglutarate <=> L-Glutamate. L-Glutamate + NADP+ + H2O <=> 2-Oxoglutarate + Ammonia + NADPH + H+ (R00248, EC 1.4.1.4). Catalysed by glutamate dehydrogenase (NADP+): gdhA (CLOST_2293).
* D-Erythrose 4-phosphate + Glycerone phosphate <=> Sedoheptulose 1,7-bisphosphate. Sedoheptulose 1,7-bisphosphate <=> Glycerone phosphate + D-Erythrose 4-phosphate (R01829, EC 4.1.2.13). Catalysed by fructose-bisphosphate aldolase, class II: gatY.
* alpha-D-Glucose 6-phosphate <=> beta-D-Glucose 6-phosphate (R02739, EC 5.3.1.9). Catalysed by glucose-6-phosphate isomerase: pgi.
* Uridine <=> alpha-D-Ribose 1-phosphate. Uridine + Orthophosphate <=> Uracil + alpha-D-Ribose 1-phosphate (R01876, EC 2.4.2.2, 2.4.2.3). Catalysed by pyrimidine-nucleoside phosphorylase: deoA (CLOST_1332); uridine phosphorylase: CLOST_0381.
* D-Ribulose 1-phosphate <=> Glycerone phosphate. D-Ribulose 1-phosphate <=> Glycerone phosphate + Glycolaldehyde (R12696, EC 4.1.2.17). Catalysed by L-fuculose-phosphate aldolase: fucA (CLOST_0388), CLOST_0673.
* Xylitol <=> D-Xylulose. Xylitol + NAD+ <=> D-Xylulose + NADH + H+ (R01896, EC 1.1.1.14). Catalysed by L-iditol 2-dehydrogenase: ydjJ (CLOST_0774).
* D-Xylulose <=> D-Xylulose 5-phosphate. ATP + D-Xylulose <=> ADP + D-Xylulose 5-phosphate (R01639, EC 2.7.1.17). Catalysed by xylulokinase: xylB (CLOST_0775).
* (3S)-3-Hydroxyadipyl-CoA <=> 3-Oxoadipyl-CoA. (3S)-3-Hydroxyadipyl-CoA + NAD+ <=> 3-Oxoadipyl-CoA + NADH + H+ (R06941, EC 1.1.1.157). Catalysed by 3-hydroxybutyryl-CoA dehydrogenase: CLOST_0196, CLOST_1133.
* 3,4-Dihydroxy-L-phenylalanine <=> 4,5-seco-Dopa. 3,4-Dihydroxy-L-phenylalanine + Oxygen <=> 4,5-seco-Dopa (R08836, EC 1.13.11.-). Catalysed by 4,5-DOPA dioxygenase extradiol: zupT (CLOST_1090).
* Oxaloacetate + Propanoyl-CoA <=> 2-Methylcitrate. 2-Methylcitrate + CoA <=> Propanoyl-CoA + Oxaloacetate + H2O (R00931, EC 2.3.3.5). Catalysed by 2-methylcitrate synthase: CLOST_1244.
* L-Leucine <=> 4-Methyl-2-oxopentanoate. L-Leucine + 2-Oxoglutarate <=> 4-Methyl-2-oxopentanoate + L-Glutamate (R01090, EC 2.6.1.42). Catalysed by branched-chain amino acid aminotransferase: ilvE.
* Oxaloacetate <=> L-Aspartate. L-Aspartate + 2-Oxoglutarate <=> Oxaloacetate + L-Glutamate (R00355, EC 2.6.1.1). Catalysed by aspartate aminotransferase: CLOST_0954, CLOST_1222, CLOST_1239; aspartate aminotransferase: yhdR.
* CO2 <=> Formylmethanofuran. Formylmethanofuran + 2 Oxidized ferredoxin + H2O <=> Methanofuran + 2 Reduced ferredoxin + CO2 + 2 H+ (R03015, EC 1.2.7.12). Catalysed by formylmethanofuran dehydrogenase subunit E: CLOST_2272.
* Anthraniloyl-CoA <=> 2-Methylquinolin-4-ol. Anthraniloyl-CoA + 2 Malonyl-CoA <=> 2-Methylquinolin-4-ol + 3 CO2 + 3 CoA (R12049, EC 2.3.1.-). Catalysed by acyl carrier protein: acpP (CLOST_0895), acpP (CLOST_1936).
* Indoleglycerol phosphate <=> Indole. Indoleglycerol phosphate <=> Indole + D-Glyceraldehyde 3-phosphate (R02340, EC 4.2.1.20). Catalysed by tryptophan synthase alpha chain: trpA; tryptophan synthase beta chain: trpB.
* Acetyl-CoA <=> 5-Methyl-5,6,7,8-tetrahydromethanopterin. Acetyl-CoA + 5,6,7,8-Tetrahydromethanopterin <=> CoA + 5-Methyl-5,6,7,8-tetrahydromethanopterin + CO (R09096). Catalysed by acetyl-CoA decarbonylase/synthase, CODH/ACS complex subunit delta: Corrinoid/iron-sulfur protein; acetyl-CoA decarbonylase/synthase, CODH/ACS complex subunit gamma: Corrinoid-iron-sulfur protein.
* Thiamin monophosphate <=> Thiamine. Thiamin monophosphate + H2O <=> Thiamine + Orthophosphate (R02135, EC 3.1.3.1, 3.1.3.100). Catalysed by alkaline phosphatase: CLOST_0047; ribosome biogenesis GTPase / thiamine phosphate phosphatase: engC (CLOST_1848).
* Thiamine <=> Thiamin diphosphate. ATP + Thiamine <=> AMP + Thiamin diphosphate (R00619, EC 2.7.6.2). Catalysed by thiamine pyrophosphokinase: thiN (CLOST_1846).
* Dethiobiotin <=> Biotin. Dethiobiotin + Sulfur donor + 2 S-Adenosyl-L-methionine + 2 e- + 2 H+ <=> Biotin + 2 L-Methionine + 2 5'-Deoxyadenosine (R01078, EC 2.8.1.6). Catalysed by biotin synthase: hydE (CLOST_0847).
* L-Threonine <=> 2-Oxobutanoate. L-Threonine <=> 2-Oxobutanoate + Ammonia (R00996, EC 4.3.1.19). Catalysed by threonine dehydratase: CLOST_0395.
* S-Adenosyl-L-homocysteine <=> S-Ribosyl-L-homocysteine. S-Adenosyl-L-homocysteine + H2O <=> S-Ribosyl-L-homocysteine + Adenine (R00194, EC 3.2.2.9). Catalysed by adenosylhomocysteine nucleosidase: pfs.
* Luteolin <=> Eriodictyol (R13069). Catalysed by flavone/flavonol reductase: CLOST_0201.
* Apigenin <=> Naringenin (R13066). Catalysed by flavone/flavonol reductase: CLOST_0201.
* Ammonia <=> L-Glutamine. ATP + L-Glutamate + Ammonia <=> ADP + Orthophosphate + L-Glutamine (R00253, EC 6.3.1.2). Catalysed by glutamine synthetase: CLOST_1234.
* D-Glyceraldehyde <=> D-Glycerate. D-Glyceraldehyde + H2O + Oxidized ferredoxin <=> D-Glycerate + H+ + Reduced ferredoxin (R08571, EC 1.2.7.5). Catalysed by aldehyde:ferredoxin oxidoreductase: CLOST_0827.
* Propanoyl-CoA <=> Propenoyl-CoA. Electron-transferring flavoprotein + Propanoyl-CoA <=> Reduced electron-transferring flavoprotein + Propenoyl-CoA (R04432, EC 1.3.8.1). Catalysed by butyryl-CoA dehydrogenase: CLOST_1135.
* Reduced FMN <=> FMN. Reduced FMN + NAD+ <=> FMN + NADH + H+ (R05705, EC 1.5.1.39). Catalysed by FMN reductase [NAD(P)H]: ycnD (CLOST_2291).
* Dimethylamine <=> 2-(Methylthio)ethanesulfonate. Dimethylamine + Coenzyme M <=> 2-(Methylthio)ethanesulfonate + Methylamine (R09999, EC 2.1.1.247, 2.1.1.249). Catalysed by dimethylamine corrinoid protein: mtbC (CLOST_0079).
* GTP <=> (8S)-3',8-Cyclo-7,8-dihydroguanosine 5'-triphosphate. GTP + S-Adenosyl-L-methionine + Reduced acceptor <=> (8S)-3',8-Cyclo-7,8-dihydroguanosine 5'-triphosphate + 5'-Deoxyadenosine + L-Methionine + Acceptor (R09394, EC 4.1.99.22). Catalysed by GTP 3',8-cyclase: moaA (CLOST_1661).
* (8S)-3',8-Cyclo-7,8-dihydroguanosine 5'-triphosphate <=> Precursor Z. (8S)-3',8-Cyclo-7,8-dihydroguanosine 5'-triphosphate + H2O <=> Precursor Z + Diphosphate (R11372, EC 4.6.1.17). Catalysed by cyclic pyranopterin monophosphate synthase: moaC (CLOST_0477).
